Arginine and proline metabolism in Saccharomyces cerevisiae S288C
Subsystem of Results_151006_Aerobic_0.25_iMM904_NADcorrected_1127_FTHFLm_g_m_n_c (tlawrence3/Tasmanian-Devil), a genome-scale metabolic model of Saccharomyces cerevisiae S288C. It holds 16 reactions and 12 genes.
The model file names no subsystems; reactions are grouped by the subsystem or pathway that their identifiers have in BiGG, VMH, KEGG or MetaCyc, so a group may be only a fragment of its pathway.

1. Acteylornithine transaminase  irreversible  mitochondrial, EC 2.6.1.11
   N Acetyl L glutamate 5 semialdehyde + L_Glutamate → N2 Acetyl L ornithine + 2_Oxoglutarate  (mitochondrion)
   Genes: ARG8

2. Ornithine transacetylase  irreversible  mitochondrial, EC 2.3.1.35
   N2 Acetyl L ornithine + L_Glutamate → N Acetyl L glutamate + Ornithine  (mitochondrion)
   Genes: ARG7

3. Acetylglutamate kinase  mitochondrial, EC 2.7.2.8
   N Acetyl L glutamate → N Acetyl L glutamyl 5 phosphate  (mitochondrion)
   Genes: ARG56

4. N acetylputrescine oxygen oxireductase  deaminating, EC 1.4.3.4
   N_Acetylputrescine → N4_Acetylaminobutanal  (cytosol)

5. N4 AcetylaminobutanalNAD oxidoreductase, EC 1.2.1.3
   N4_Acetylaminobutanal → 4_Acetamidobutanoate  (cytosol)

6. Argininosuccinate lyase, EC 4.3.2.1
   N omega L Arginino succinate ⇌ L_Arginine + Fumarate  (cytosol)
   Genes: ARG4

7. Carbamoyl-phosphate synthase (glutamine-hydrolysing), EC 6.3.5.5
   L_Glutamine + Bicarbonate → Carbamoyl_phosphate + L_Glutamate  (cytosol)
   Genes: (CPA2 and CPA1) or URA2

8. 2-keto-4-methylthiobutyrate transamination, EC 2.6.1.5, 2.6.1.57
   2 keto 4 methylthiobutyrate + L_Glutamate → 2_Oxoglutarate + L_Methionine  (cytosol)

9. 4-aminobutyrate transaminase, EC 2.6.1.19
   4_Aminobutanoate + 2_Oxoglutarate → L_Glutamate + Succinic_semialdehyde  (cytosol)
   Genes: UGA1

10. Succinate-semialdehyde dehydrogenase (NADP), EC 1.2.1.16, 1.2.1.79
   Succinic_semialdehyde → Succinate  (cytosol)
   Genes: UGA2

11. Ornithine transaminase, EC 2.6.1.13
   2_Oxoglutarate + Ornithine → L Glutamate 5 semialdehyde + L_Glutamate  (cytosol)
   Genes: CAR2

12. 5-methylthioribose-1-phosphate isomerase, EC 5.3.1.23
   5 Methylthio 5 deoxy D ribose 1 phosphate ⇌ 5 Methylthio 5 deoxy D ribulose 1 phosphate  (cytosol)

13. 5-Methylthio-5-deoxy-D-ribulose 1-phosphate dehydratase, EC 4.2.1.109
   5 Methylthio 5 deoxy D ribulose 1 phosphate → 2 3 diketo 5 methylthio 1 phosphopentane  (cytosol)

14. Pyrroline-5-carboxylate reductase, EC 1.5.1.2
   1 Pyrroline 5 carboxylate → L_Proline  (cytosol)
   Genes: PRO3

15. Proline oxidase  NAD   mitochondrial, EC 1.5.1.2, 1.5.99.8
   L_Proline → 1 Pyrroline 5 carboxylate  (mitochondrion)
   Genes: PUT1

16. Spermidine acetyltransferase, EC 2.3.1.57
   Acetyl_CoA + Spermidine → N1_Acetylspermidine + Coenzyme_A  (cytosol)